One subsystem of m9-EX_glc_e7.44-EX_h2o2_e0.5-oxidative_stress_60minContext_Model (extrevaro/e-merlin), a genome-scale metabolic model of Pseudomonas putida KT2440: 10 reactions and 9 genes.
The model file names no subsystems; reactions are grouped by the subsystem or pathway that their identifiers have in BiGG, VMH, KEGG or MetaCyc, so a group may be only a fragment of its pathway.

reaction | equation | compartment | EC | gene rule | PMID
Glutaminyl-tRNA synthetase | ATP C10H12N5O13P3 + L-Glutamine + TRNA(Gln) => AMP C10H12N5O7P + L-Glutaminyl-tRNA(Gln) + Diphosphate | cytosol | 6.1.1.18 | PP_2904 | -
Histidyl-tRNA synthetase | ATP C10H12N5O13P3 + L-Histidine + TRNA(His) => AMP C10H12N5O7P + L-Histidyl-tRNA(His) + Diphosphate | cytosol | 6.1.1.21 | PP_0854 | -
Isoleucyl-tRNA synthetase | ATP C10H12N5O13P3 + L-Isoleucine + TRNA(Ile) => AMP C10H12N5O7P + L-Isoleucyl-tRNA(Ile) + Diphosphate | cytosol | 6.1.1.5 | PP_0603 | -
Seryl-tRNA synthetase | ATP C10H12N5O13P3 + TRNA(Ser) + L-Serine => AMP C10H12N5O7P + Diphosphate + L-Seryl-tRNA(Ser) | cytosol | 6.1.1.11 | PP_4000 | -
Seryl-tRNA synthetase (selenocystein) | ATP C10H12N5O13P3 + TRNA(SeCys) + L-Serine => AMP C10H12N5O7P + Diphosphate + L-Seryl-tRNA(Sec) | cytosol | 6.1.1.11 | PP_4000 | -
Selenocysteine synthase | Selenophosphate + L-Seryl-tRNA(Sec) => H+ + Phosphate + L-Selenocysteinyl-tRNA(Sec) | cytosol | 2.9.1.1 | PP_0493 | -
Threonyl-tRNA synthetase | ATP C10H12N5O13P3 + TRNA(Thr) + L-Threonine => AMP C10H12N5O7P + Diphosphate + L-Threonyl-tRNA(Thr) | cytosol | 6.1.1.3 | PP_2465 | -
Tryptophanyl-tRNA synthetase | ATP C10H12N5O13P3 + TRNA(Trp) + L-Tryptophan => AMP C10H12N5O7P + Diphosphate + L-Tryptophanyl-tRNA(Trp) | cytosol | 6.1.1.2 | PP_1311 | -
Alanyl-tRNA synthetase | L-Alanine + ATP C10H12N5O13P3 + TRNA(Ala) => L-Alanyl-tRNA(Ala) + AMP C10H12N5O7P + Diphosphate | cytosol | 6.1.1.7 | PP_4474 | -
Aspartyl-tRNA synthetase | ATP C10H12N5O13P3 + L-Aspartate + TRNA(Asp) => L-Aspartyl-tRNA(Asp) + AMP C10H12N5O7P + Diphosphate | cytosol | 6.1.1.12, 6.1.1.23 | PP_1213 | -

Genes: PP_2904, PP_0854, PP_0603, PP_0493, PP_4000, PP_2465, PP_1311, PP_4474, PP_1213

Subsystem: tRNA charging